Lactobacillus_plantarum (mifne/co-cultivation-metabolic-atlas): Reactions with no subsystem
Organism: Lactiplantibacillus plantarum WCFS1
2 reactions and 3 genes.

1. ATP maintanence (ATPM), EC 3.6.1.15, 3.6.1.3, 3.6.1.5
   ATP + H2O -> ADP + H+ + Phosphate  (cytoplasm)
   Genes: COBRAProtein123 [lp_0809] or COBRAProtein124 [lp_0918]

2. UDP N acetylmuramoyl L alanyl D glutamyl meso 2 6 diaminopimeloyl D alanyl D lactate synthetase (UGMDDS2)
   D-Alanyl-D-lactate + ATP + UDP-N-acetylmuramoyl-L-alanyl-D-gamma-glutamyl-meso-2,6-diaminopimelate -> ADP + H+ + Phosphate + UDP-N-acetylmuramoyl-L-alanyl-D-glutamyl-meso-2,6-diaminopimeloyl-D-alanyl-D-lactate  (cytoplasm)
   Genes: COBRAProtein803 [lp_0518]